One subsystem of Achromobacter xylosoxidans GCA_001957065.1 (cristalzucsd/Achromobacter_xylosoxidans), a genome-scale metabolic model of Achromobacter xylosoxidans: 125 reactions and 57 genes.
The model file names no subsystems; reactions are grouped by the subsystem or pathway that their identifiers have in BiGG, VMH, KEGG or MetaCyc, so a group may be only a fragment of its pathway.

- GDP + H2O -> H+ + Phosphate + GMP in the cytoplasm. Nucleoside diphosphatase  GDP (EC 3.6.1.6, 3.6.1.5, 3.6.1.42), no gene assigned.
- GMP + H2O -> Phosphate + Guanosine in the cytoplasm. 5'-nucleotidase (GMP) (EC 3.1.3.5), encoded by G_OMG93496__46__1 [OMG93496.1] or G_OMG91544__46__1 [OMG91544.1].
- ATP + Guanosine -> H+ + ADP + GMP in the cytoplasm. Guanosine kinase (EC 2.7.1.73), no gene assigned.
- ATP + GMP <-> ADP + GDP in the cytoplasm. Guanylate kinase (GMP:ATP) (EC 2.7.4.8), encoded by G_OMG84558__46__1 [OMG84558.1].
- H2O + UDP -> H+ + UMP + Phosphate in the cytoplasm. Nucleoside diphosphatase  UDP (EC 3.6.1.6, 3.6.1.5, 3.1.3.2, 3.6.1.9), encoded by G_OMG80458__46__1 [OMG80458.1] or G_OMG91403__46__1 [OMG91403.1].
- UMP + H2O -> Phosphate + Uridine in the cytoplasm. 5'-nucleotidase (UMP) (EC 3.1.3.5), encoded by G_OMG93496__46__1 [OMG93496.1] or G_OMG91544__46__1 [OMG91544.1].
- Phosphate + Uridine <-> Alpha-D-Ribose 1-phosphate + Uracil in the cytoplasm. Pyrimidine-nucleoside phosphorylase (uracil) (EC 2.4.2.3, 2.4.2.2), no gene assigned.
- Phosphate + Adenosine <-> Alpha-D-Ribose 1-phosphate + Adenine in the cytoplasm. Purine-nucleoside phosphorylase (Adenosine) (EC 2.4.2.1), no gene assigned.
- Phosphate + Deoxyadenosine <-> 2-Deoxy-D-ribose 1-phosphate + Adenine in the cytoplasm. Purine-nucleoside phosphorylase (Deoxyadenosine) (EC 2.4.2.1), no gene assigned.
- Deoxyuridine + Phosphate <-> 2-Deoxy-D-ribose 1-phosphate + Uracil in the cytoplasm. Deoxyuridine phosphorylase (EC 2.4.2.3, 2.4.2.1, 2.4.2.4, 2.4.2.2), no gene assigned.
- Phosphate + Thymidine <-> 2-Deoxy-D-ribose 1-phosphate + Thymine in the cytoplasm. Thymidine phosphorylase (EC 2.4.2.4, 2.4.2.2), no gene assigned.
- Uracil + 5-Phospho-alpha-D-ribose 1-diphosphate -> UMP + Diphosphate in the cytoplasm. Uracil phosphoribosyltransferase (EC 2.4.2.9), encoded by G_OMG92421__46__1 [OMG92421.1].
- UMP + ATP <-> ADP + UDP in the cytoplasm. UMP kinase (EC 2.7.4.4, 2.7.4.22, 2.7.4.14), encoded by G_OMG91410__46__1 [OMG91410.1].
- NAD+ + 5,6-dihydrouracil <-> H+ + Uracil + NADH in the cytoplasm. Dihydrouracil dehydrogenase (NAD) (EC 1.3.1.1), encoded by G_OMG78008__46__1 [OMG78008.1].
- H+ + O2 + Uracil + NADH -> Ureidoacrylate peracid + NAD+ in the cytoplasm. Pyrimidine oxygenase, encoded by G_OMG90278__46__1 [OMG90278.1].
- 5-Phospho-alpha-D-ribose 1-diphosphate + Adenine -> Diphosphate + AMP in the cytoplasm. Adenine phosphoribosyltransferase (EC 2.4.2.8, 2.4.2.7), encoded by G_OMG92906__46__1 [OMG92906.1].
- H+ + H2O + Adenine -> Ammonium + Hypoxanthine in the cytoplasm. Adenine deaminase (EC 3.5.4.2), no gene assigned.
- 5-Phospho-alpha-D-ribose 1-diphosphate + Hypoxanthine -> IMP + Diphosphate in the cytoplasm. Hypoxanthine phosphoribosyltransferase (Hypoxanthine) (EC 2.4.2.8), no gene assigned.
- IMP + H2O -> Phosphate + Inosine in the cytoplasm. 5'-nucleotidase (IMP) (EC 3.1.3.5, 3.1.3.99), encoded by G_OMG93496__46__1 [OMG93496.1] or G_OMG91544__46__1 [OMG91544.1].
- Phosphate + Inosine <-> Alpha-D-Ribose 1-phosphate + Hypoxanthine in the cytoplasm. Purine-nucleoside phosphorylase (Inosine) (EC 2.4.2.15, 2.4.2.1), no gene assigned.
- NAD+ + H2O + Hypoxanthine -> H+ + Xanthine + NADH in the cytoplasm. Hypoxanthine dehydrogenase (EC 1.17.1.4), encoded by G_OMG75601__46__1 [OMG75601.1].
- Xanthine + 5-Phospho-alpha-D-ribose 1-diphosphate -> Diphosphate + Xanthosine 5'-phosphate in the cytoplasm. Xanthine phosphoribosyltransferase (EC 2.4.2.8, 2.4.2.22), encoded by G_OMG85154__46__1 [OMG85154.1].
- Xanthosine 5'-phosphate + H2O -> Xanthosine + Phosphate in the cytoplasm. 5'-nucleotidase (XMP) (EC 3.1.3.5), encoded by G_OMG93496__46__1 [OMG93496.1] or G_OMG91544__46__1 [OMG91544.1].
- Xanthine + NAD+ + H2O -> H+ + NADH + Urate in the cytoplasm. Xanthine dehydrogenase (EC 1.17.1.4), encoded by G_OMG75601__46__1 [OMG75601.1].
- ATP + Inosine -> H+ + IMP + ADP in the cytoplasm. Insosine kinase (EC 2.7.1.73), no gene assigned.
- ATP + Uridine -> H+ + UMP + ADP in the cytoplasm. Uridine kinase  ATPUridine (EC 2.7.1.48, 2.7.1.213), no gene assigned.
- H2O + GTP -> Inorganic triphosphate + Guanosine in the cytoplasm. Nucleoside triphosphate tripolyhydrolase, encoded by G_OMG93781__46__1 [OMG93781.1].
- ADP + Reduced thioredoxin -> DADP + Oxidized thioredoxin + H2O in the cytoplasm. Ribonucleoside-diphosphate reductase (ADP) (EC 1.17.4.1), encoded by G_OMG82056__46__1 [OMG82056.1] and G_OMG82057__46__1 [OMG82057.1].
- DADP + ATP <-> ADP + DATP in the cytoplasm. Nucleoside-diphosphate kinase (ATP:dADP) (EC 2.7.4.6), encoded by G_OMG85169__46__1 [OMG85169.1].
- H+ + DATP + H2O -> Ammonium + DITP(4-) in the cytoplasm. DATP amine hydrolysis (spontaneous), spontaneous (no gene).
- DITP(4-) + H2O -> H+ + DIMP C10H12N4O7P + Diphosphate in the cytoplasm. Nucleoside triphosphate pyrophosphorylase (ditp) (EC 3.6.1.66, 3.6.1.-), encoded by G_OMG84501__46__1 [OMG84501.1].
- DIMP C10H12N4O7P + H2O -> Phosphate + Deoxyinosine in the cytoplasm. 5'-nucleotidase (dIMP), encoded by G_OMG91544__46__1 [OMG91544.1].
- DATP + H2O -> H+ + Diphosphate + DAMP in the cytoplasm. Nucleoside triphosphate pyrophosphorylase (datp) (EC 3.6.1.19, 3.6.1.9), encoded by G_OMG91403__46__1 [OMG91403.1].
- H2O + DAMP -> Phosphate + Deoxyadenosine in the cytoplasm. 5'-nucleotidase (dAMP) (EC 3.1.3.5, 3.1.3.89), encoded by G_OMG91544__46__1 [OMG91544.1].
- H+ + Deoxyadenosine + H2O -> Ammonium + Deoxyinosine in the cytoplasm. Deoxyadenosine deaminase (EC 3.5.4.4), encoded by G_OMG91387__46__1 [OMG91387.1].
- ATP + DAMP <-> DADP + ADP in the cytoplasm. Deoxyadenylate kinase (EC 2.7.4.11, 2.7.4.13, 2.7.4.3), encoded by G_OMG84873__46__1 [OMG84873.1].
- Reduced thioredoxin + UDP -> DUDP + Oxidized thioredoxin + H2O in the cytoplasm. Ribonucleoside-diphosphate reductase (UDP) (EC 1.17.4.1), encoded by G_OMG82056__46__1 [OMG82056.1] and G_OMG82057__46__1 [OMG82057.1].
- DUDP + ATP <-> DUTP + ADP in the cytoplasm. Nucleoside-diphosphate kinase (ATP:dUDP) (EC 2.7.4.6), encoded by G_OMG85169__46__1 [OMG85169.1].
- DUTP + H2O -> H+ + Diphosphate + DUMP in the cytoplasm. DUTP diphosphatase (EC 3.6.1.-, 3.6.1.23, 3.6.1.9), encoded by G_OMG90678__46__1 [OMG90678.1] or G_OMG91403__46__1 [OMG91403.1].
- 5,10-Methylenetetrahydrofolate + DUMP -> DTMP + 7,8-Dihydrofolate in the cytoplasm. Thymidylate synthase (EC 2.1.1.45), encoded by G_OMG83225__46__1 [OMG83225.1].
- DTMP + H2O -> Phosphate + Thymidine in the cytoplasm. 5'-nucleotidase (dTMP) (EC 3.1.3.35, 3.1.3.89, 3.1.3.5), encoded by G_OMG91544__46__1 [OMG91544.1].
- Thymidine + ATP -> H+ + ADP + DTMP in the cytoplasm. Thymidine kinase (ATP:thymidine) (EC 2.7.1.145, 2.7.1.21), encoded by G_OMG93590__46__1 [OMG93590.1] or G_OMG78001__46__1 [OMG78001.1].
- ATP + DTMP <-> ADP + DTDP in the cytoplasm. DTMP kinase (EC 2.7.4.13, 2.7.4.12, 2.7.4.9), encoded by G_OMG91445__46__1 [OMG91445.1].
- ATP + DTDP <-> ADP + DTTP in the cytoplasm. Nucleoside-diphosphate kinase (ATP:dTDP) (EC 2.7.4.6), encoded by G_OMG85169__46__1 [OMG85169.1].
- DTTP + H2O -> H+ + DTMP + Diphosphate in the cytoplasm. Nucleoside triphosphate pyrophosphorylase (dttp) (EC 3.6.1.19, 3.6.1.9), encoded by G_OMG91403__46__1 [OMG91403.1].
- Phosphoenolpyruvate + H+ + DTDP -> DTTP + Pyruvate in the cytoplasm. RE2954, encoded by G_OMG80780__46__1 [OMG80780.1].
- H2O + DUMP -> Deoxyuridine + Phosphate in the cytoplasm. 5'-nucleotidase (dUMP) (EC 3.1.3.5, 3.1.3.89), encoded by G_OMG93496__46__1 [OMG93496.1] or G_OMG91544__46__1 [OMG91544.1].
- H2O + CMP -> Cytidine + Phosphate in the cytoplasm. 5'-nucleotidase (CMP) (EC 3.1.3.5, 3.1.3.91), encoded by G_OMG91544__46__1 [OMG91544.1].
- Cytidine + GTP -> H+ + GDP + CMP in the cytoplasm. Cytidine kinase (GTP) (EC 2.7.1.48, 2.7.1.213), encoded by G_OMG90592__46__1 [OMG90592.1].
- Cytidine + ATP -> H+ + ADP + CMP in the cytoplasm. ATP:cytidine 5'-phosphotransferase (EC 2.7.1.48, 2.7.1.213), no gene assigned.
- H2O + AMP -> Phosphate + Adenosine in the cytoplasm. 5'-nucleotidase (AMP) (EC 3.1.3.5), encoded by G_OMG93496__46__1 [OMG93496.1] or G_OMG91544__46__1 [OMG91544.1].
- ATP + Adenosine -> H+ + ADP + AMP in the cytoplasm. Adenosine kinase (EC 2.7.1.74, 2.7.1.20), encoded by G_OMG84873__46__1 [OMG84873.1].
- H+ + Adenosine + H2O -> Ammonium + Inosine in the cytoplasm. Adenosine deaminase (EC 3.5.4.4), encoded by G_OMG91387__46__1 [OMG91387.1].
- ATP + AMP <-> 2 ADP in the cytoplasm. Adenylate kinase (EC 2.7.4.3), encoded by G_OMG84873__46__1 [OMG84873.1].
- ATP + UDP <-> ADP + UTP in the cytoplasm. Nucleoside-diphosphate kinase (ATP:UDP) (EC 2.7.4.6), encoded by G_OMG85169__46__1 [OMG85169.1].
- 2 Flavodoxin reduced + 2 H+ + UTP -> DUTP + H2O + 2 Flavodoxin semi oxidized in the cytoplasm. Ribonucleoside-triphosphate reductase (UTP) (flavodoxin), encoded by G_OMG77875__46__1 [OMG77875.1].
- UTP + H2O -> H+ + UMP + Diphosphate in the cytoplasm. Nucleoside triphosphate pyrophosphorylase (utp) (EC 3.6.1.8, 3.6.1.9), encoded by G_OMG91403__46__1 [OMG91403.1].
- ATP + GDP <-> ADP + GTP in the cytoplasm. Nucleoside-diphosphate kinase (ATP:GDP) (EC 2.7.4.6), encoded by G_OMG85169__46__1 [OMG85169.1].
- ADPribose + H2O -> Alpha-D-Ribose 5-phosphate + 2 H+ + AMP in the cytoplasm. ADPribose diphosphatase (EC 3.6.1.13), encoded by G_OMG80917__46__1 [OMG80917.1] or G_OMG84762__46__1 [OMG84762.1].
- H2O + AMP -> Alpha-D-Ribose 5-phosphate + Adenine in the cytoplasm. AMP nucleosidase (EC 3.2.2.4), encoded by G_OMG84556__46__1 [OMG84556.1].
- H+ + H2O + Cytosine -> Ammonium + Uracil in the cytoplasm. Cytosine deaminase (EC 3.5.4.1), encoded by G_OMG93255__46__1 [OMG93255.1] or G_OMG93255__46__1 [OMG93255.1] or G_OMG79289__46__1 [OMG79289.1].
- H2O + P1,P5-Bis(5'-adenosyl) pentaphosphate -> 2 H+ + ADP + ATP in the cytoplasm. Ap5A hydrolase (EC 3.6.1.61), encoded by G_OMG82084__46__1 [OMG82084.1].
- ATP -> Diphosphate + CAMP in the cytoplasm. Adenylate cyclase (EC 4.6.1.1), encoded by G_OMG78000__46__1 [OMG78000.1] or G_OMG78000__46__1 [OMG78000.1] or G_OMG92890__46__1 [OMG92890.1].
- H2O + CAMP -> H+ + AMP in the cytoplasm. 3',5'-cyclic-nucleotide phosphodiesterase (EC 3.1.4.53, 3.1.4.17), encoded by G_OMG93350__46__1 [OMG93350.1] or G_OMG93440__46__1 [OMG93440.1].
- H2O + GTP -> H+ + Phosphate + GDP in the cytoplasm. Nucleoside-triphosphatase (GTP) (EC 3.6.1.5, 3.6.5.5, 3.6.1.15, 3.6.5.3, 3.6.5.1, 3.6.5.2, 3.6.5.6, 3.6.5.4), encoded by G_OMG88030__46__1 [OMG88030.1] or G_OMG93739__46__1 [OMG93739.1] or G_OMG93020__46__1 [OMG93020.1] or G_OMG85159__46__1 [OMG85159.1].
- GTP + AMP <-> ADP + GDP in the cytoplasm. Adentylate kinase (GTP) (EC 2.7.4.10, 2.7.4.4), encoded by G_OMG84873__46__1 [OMG84873.1].
- P1,P4-Bis(5'-guanosyl) tetraphosphate + H2O -> 2 H+ + 2 GDP in the cytoplasm. Gp4G hydrolase, encoded by G_OMG82084__46__1 [OMG82084.1].
- ATP + CMP <-> ADP + CDP in the cytoplasm. Cytidylate kinase (CMP) (EC 2.7.4.25, 2.7.4.14), encoded by G_OMG87706__46__1 [OMG87706.1].
- H2O + CDP -> H+ + Phosphate + CMP in the cytoplasm. CDP phosphohydrolase (EC 3.6.1.6, 3.6.1.5), no gene assigned.
- Reduced thioredoxin + CDP -> Oxidized thioredoxin + H2O + DCDP in the cytoplasm. Ribonucleoside-diphosphate reductase (CDP) (EC 1.17.4.1), encoded by G_OMG82056__46__1 [OMG82056.1] and G_OMG82057__46__1 [OMG82057.1].
- ATP + DCDP <-> ADP + DCTP in the cytoplasm. Nucleoside-diphosphate kinase (ATP:dCDP) (EC 2.7.4.6), encoded by G_OMG85169__46__1 [OMG85169.1].
- H+ + DCTP + H2O -> DUTP + Ammonium in the cytoplasm. DCTP deaminase (EC 3.5.4.13), encoded by G_OMG83248__46__1 [OMG83248.1].
- DCTP + H2O -> H+ + Diphosphate + DCMP in the cytoplasm. Nucleoside triphosphate pyrophosphorylase (dctp) (EC 3.6.1.9, 3.6.1.12, 3.6.1.65), encoded by G_OMG91403__46__1 [OMG91403.1].
- ATP + DCMP <-> ADP + DCDP in the cytoplasm. Cytidylate kinase (dCMP) (EC 2.7.4.13, 2.7.4.14, 2.7.4.25), encoded by G_OMG87706__46__1 [OMG87706.1].
- DCMP + H2O -> Phosphate + Deoxycytidine in the cytoplasm. 5'-nucleotidase (dCMP) (EC 3.1.3.5, 3.1.3.89), encoded by G_OMG93496__46__1 [OMG93496.1] or G_OMG91544__46__1 [OMG91544.1].
- ATP + CDP <-> CTP + ADP in the cytoplasm. Nucleoside-diphosphate kinase (ATP:CDP) (EC 2.7.4.6), encoded by G_OMG85169__46__1 [OMG85169.1].
- CTP + H2O -> H+ + Phosphate + CDP in the cytoplasm. Nucleoside-triphosphatase (CTP) (EC 3.6.1.5, 3.6.1.15), encoded by G_OMG88030__46__1 [OMG88030.1].
- Glutaredoxin (reduced) + CDP -> H2O + DCDP + Glutaredoxin (oxidized) in the cytoplasm. Ribonucleoside-diphosphate reductase (CDP) (glutaredoxin), encoded by G_OMG82056__46__1 [OMG82056.1].
- Phosphoenolpyruvate + H+ + CDP -> CTP + Pyruvate in the cytoplasm. Pyruvate kinase(4) (EC 2.7.1.40), encoded by G_OMG80780__46__1 [OMG80780.1].
- 2 Flavodoxin reduced + 2 H+ + CTP -> DCTP + H2O + 2 Flavodoxin semi oxidized in the cytoplasm. Ribonucleoside-triphosphate reductase (CTP) (flavodoxin), encoded by G_OMG77875__46__1 [OMG77875.1].
- CTP + H2O -> H+ + Diphosphate + CMP in the cytoplasm. Nucleoside triphosphate pyrophosphorylase (ctp) (EC 3.6.1.8, 3.6.1.9, 3.6.1.65), encoded by G_OMG91403__46__1 [OMG91403.1].
- H2O + DGMP -> Deoxyguanosine + Phosphate in the periplasm. 5'-nucleotidase (dGMP) (EC 3.1.3.5, 3.1.3.89), encoded by G_OMG93496__46__1 [OMG93496.1] or G_OMG91544__46__1 [OMG91544.1].
- Glutaredoxin (reduced) + UDP -> DUDP + H2O + Glutaredoxin (oxidized) in the cytoplasm. Ribonucleoside-diphosphate reductase (UDP) (glutaredoxin), encoded by G_OMG82056__46__1 [OMG82056.1].
- ADP + Glutaredoxin (reduced) -> DADP + H2O + Glutaredoxin (oxidized) in the cytoplasm. Ribonucleoside-diphosphate reductase (ADP) (glutaredoxin), encoded by (G_OMG82057__46__1 [OMG82057.1] and G_OMG82056__46__1 [OMG82056.1]) or (G_OMG89062__46__1 [OMG89062.1] and G_OMG89064__46__1 [OMG89064.1]).
- Glutaredoxin (reduced) + GDP -> DGDP + H2O + Glutaredoxin (oxidized) in the cytoplasm. Ribonucleoside-diphosphate reductase (GDP) (glutaredoxin), encoded by (G_OMG82057__46__1 [OMG82057.1] and G_OMG82056__46__1 [OMG82056.1]) or (G_OMG89062__46__1 [OMG89062.1] and G_OMG89064__46__1 [OMG89064.1]).
- DGDP + ATP <-> ADP + DGTP in the cytoplasm. Nucleoside-diphosphate kinase (ATP:dGDP) (EC 2.7.4.6), encoded by G_OMG85169__46__1 [OMG85169.1].
- H2O + DGTP -> Inorganic triphosphate + Deoxyguanosine in the cytoplasm. Nucleoside triphosphate tripolyhydrolase (EC 3.1.5.1), encoded by G_OMG93781__46__1 [OMG93781.1].
- H2O + DGTP -> H+ + Diphosphate + DGMP in the cytoplasm. Nucleoside triphosphate pyrophosphorylase (dgtp) (EC 3.6.1.-, 3.6.1.19, 3.6.1.9), encoded by G_OMG91403__46__1 [OMG91403.1].
- DGMP + H2O -> Phosphate + Deoxyguanosine in the cytoplasm. 5'-nucleotidase (dGMP) (EC 3.1.3.5, 3.1.3.89), encoded by G_OMG93496__46__1 [OMG93496.1] or G_OMG91544__46__1 [OMG91544.1].
- ATP + DGMP <-> ADP + DGDP in the cytoplasm. Deoxyguanylate kinase (dGMP:ATP) (EC 2.7.4.13, 2.7.4.12, 2.7.4.8), encoded by G_OMG84558__46__1 [OMG84558.1].
- GTP -> Diphosphate + 3',5'-Cyclic GMP in the cytoplasm. Guanylate cyclase (EC 4.6.1.2, 4.6.1.1), encoded by G_OMG78000__46__1 [OMG78000.1] or G_OMG78000__46__1 [OMG78000.1] or G_OMG92890__46__1 [OMG92890.1].
- H2O + 3',5'-Cyclic GMP -> H+ + GMP in the cytoplasm. 3',5'-cyclic-nucleotide phosphodiesterase (EC 3.1.4.35, 3.1.4.17), encoded by G_OMG93350__46__1 [OMG93350.1] or G_OMG93440__46__1 [OMG93440.1].
- H+ + ATP + H2O -> Ammonium + ITP in the cytoplasm. ATP amine hydrolysis (spontaneous) (EC 3.5.4.17, 3.5.4.18), spontaneous (no gene).
- ITP + AMP <-> ADP + IDP in the cytoplasm. Adentylate kinase (ITP), encoded by G_OMG84873__46__1 [OMG84873.1].
- H2O + ITP -> H+ + Phosphate + IDP in the cytoplasm. Nucleoside-triphosphatase (ITP) (EC 3.6.1.5), encoded by G_OMG88030__46__1 [OMG88030.1].
- H2O + ITP -> H+ + IMP + Diphosphate in the cytoplasm. Nucleoside triphosphate pyrophosphorylase (itp) (EC 3.6.1.8, 3.6.1.-, 3.6.1.9), encoded by G_OMG91403__46__1 [OMG91403.1].
- H2O + Xanthosine 5'-phosphate -> Xanthosine + Phosphate in the periplasm. 5'-nucleotidase (XMP) (EC 3.1.3.5), encoded by G_OMG93496__46__1 [OMG93496.1] or G_OMG91544__46__1 [OMG91544.1].
- DUMP + H2O -> Deoxyuridine + Phosphate in the periplasm. 5'-nucleotidase (dUMP) (EC 3.1.3.5, 3.1.3.89), encoded by G_OMG93496__46__1 [OMG93496.1] or G_OMG91544__46__1 [OMG91544.1].
- H2O + UMP -> Uridine + Phosphate in the periplasm. 5'-nucleotidase (UMP) (EC 3.1.3.5), encoded by G_OMG93496__46__1 [OMG93496.1] or G_OMG91544__46__1 [OMG91544.1].
- H2O + DCMP -> Deoxycytidine + Phosphate in the periplasm. 5'-nucleotidase (dCMP) (EC 3.1.3.5, 3.1.3.89), encoded by G_OMG93496__46__1 [OMG93496.1] or G_OMG91544__46__1 [OMG91544.1].
- H2O + CMP -> Cytidine + Phosphate in the periplasm. 5'-nucleotidase (CMP) (EC 3.1.3.5, 3.1.3.91), encoded by G_OMG93496__46__1 [OMG93496.1] or G_OMG91544__46__1 [OMG91544.1].
- H2O + DTMP -> Thymidine + Phosphate in the periplasm. 5'-nucleotidase (dTMP) (EC 3.1.3.35, 3.1.3.89, 3.1.3.5), encoded by G_OMG93496__46__1 [OMG93496.1] or G_OMG91544__46__1 [OMG91544.1].
- H2O + DAMP -> Phosphate + Deoxyadenosine in the periplasm. 5'-nucleotidase (dAMP) (EC 3.1.3.5, 3.1.3.89), encoded by G_OMG93496__46__1 [OMG93496.1] or G_OMG91544__46__1 [OMG91544.1].
- H2O + AMP -> Adenosine + Phosphate in the periplasm. 5'-nucleotidase (AMP) (EC 3.1.3.5), encoded by G_OMG93496__46__1 [OMG93496.1] or G_OMG91544__46__1 [OMG91544.1].
- H2O + GMP -> Guanosine + Phosphate in the periplasm. 5'-nucleotidase (GMP) (EC 3.1.3.5), encoded by G_OMG93496__46__1 [OMG93496.1] or G_OMG91544__46__1 [OMG91544.1].
- GDP + Reduced thioredoxin -> DGDP + Oxidized thioredoxin + H2O in the cytoplasm. Ribonucleoside-diphosphate reductase (GDP) (EC 1.17.4.1), encoded by G_OMG82056__46__1 [OMG82056.1] and G_OMG82057__46__1 [OMG82057.1].
- Guanine + 5-Phospho-alpha-D-ribose 1-diphosphate -> Diphosphate + GMP in the cytoplasm. Guanine phosphoribosyltransferase (EC 2.4.2.8, 2.4.2.7, 2.4.2.22), encoded by G_OMG85154__46__1 [OMG85154.1] or G_OMG92906__46__1 [OMG92906.1].
- H2O + IMP -> Inosine + Phosphate in the periplasm. 5'-nucleotidase (IMP) (EC 3.1.3.5, 3.1.3.99), encoded by G_OMG93496__46__1 [OMG93496.1] or G_OMG91544__46__1 [OMG91544.1].
- 2 GTP -> Cyclic diguanosine monophosphate + 2 Diphosphate in the cytoplasm. Diguanylate cyclase, encoded by G_OMG89301__46__1 [OMG89301.1] or G_OMG87821__46__1 [OMG87821.1] or G_OMG93530__46__1 [OMG93530.1] or G_OMG91289__46__1 [OMG91289.1].
- 5-Phosphoguanylyl(3->5)guanosine + H2O -> H+ + 2 GMP in the cytoplasm. Linear diguanylate phosphodiesterase, encoded by G_OMG89831__46__1 [OMG89831.1].
- 2 Flavodoxin reduced + 2 H+ + ATP -> DATP + H2O + 2 Flavodoxin semi oxidized in the cytoplasm. Ribonucleoside-triphosphate reductase (ATP) (flavodoxin), encoded by G_OMG77875__46__1 [OMG77875.1].
- 2 Flavodoxin reduced + 2 H+ + GTP -> H2O + 2 Flavodoxin semi oxidized + DGTP in the cytoplasm. Ribonucleoside-triphosphate reductase (GTP) (flavodoxin), encoded by G_OMG77875__46__1 [OMG77875.1].
- H+ + 2 ATP -> Diphosphate + P1,P4-Bis(5'-adenosyl) tetraphosphate in the cytoplasm. Ap4A synthetase (EC 2.7.7), encoded by G_OMG90770__46__1 [OMG90770.1].
- H2O + P1,P4-Bis(5'-adenosyl) tetraphosphate -> 2 H+ + 2 ADP in the cytoplasm. Ap4A hydrolase (EC 3.6.1.41), encoded by G_OMG82084__46__1 [OMG82084.1].
- Phosphoenolpyruvate + H+ + UDP -> UTP + Pyruvate in the cytoplasm. Pyruvate kinase(2) (EC 2.7.1.40), encoded by G_OMG80780__46__1 [OMG80780.1].
- Phosphoenolpyruvate + H+ + GDP -> GTP + Pyruvate in the cytoplasm. Pyruvate kinase(3) (EC 2.7.1.40), encoded by G_OMG80780__46__1 [OMG80780.1].
- H+ + ATP + Nicotinate D-ribonucleotide <-> Diphosphate + Deamino-NAD+ in the cytoplasm. Nicotinate-nucleotide adenylyltransferase (EC 2.7.7.18, 2.7.7.1), encoded by G_OMG82818__46__1 [OMG82818.1].
- H+ + H2O + GTP -> XTP + Ammonium in the cytoplasm. GTP amine hydrolysis (spontaneous), encoded by G_OMG92853__46__1 [OMG92853.1].
- XTP + H2O -> H+ + Diphosphate + Xanthosine 5'-phosphate in the cytoplasm. Nucleoside triphosphate pyrophosphorylase (xtp) (EC 3.6.1.66, 3.6.1.-), encoded by G_OMG84501__46__1 [OMG84501.1].
- ATP + H2O -> H+ + Diphosphate + AMP in the cytoplasm. Nucleoside triphosphate pyrophosphorylase (atp) (EC 3.6.1.8, 3.6.1.9), encoded by G_OMG91403__46__1 [OMG91403.1].
- H2O + GTP -> H+ + Diphosphate + GMP in the cytoplasm. Nucleoside triphosphate pyrophosphorylase (gtp) (EC 3.6.1.8, 3.6.1.-, 3.6.1.9), encoded by G_OMG91403__46__1 [OMG91403.1].
- NADH + Peroxyaminoacrylate -> NAD+ + H2O + 3-Aminoacrylate in the cytoplasm. Peroxyaminoacrylate reductase, encoded by G_OMG77976__46__1 [OMG77976.1].
- H+ + H2O + 3-Aminoacrylate -> Ammonium + Malonate semialdehyde in the cytoplasm. 3-aminoacrylate hydrolase (EC 3.5.1.-), encoded by G_OMG93593__46__1 [OMG93593.1].
- H+ + Malonate semialdehyde + NADPH -> NADP+ + 3-Hydroxypropanoate in the cytoplasm. Malonic semialdehyde reductase (EC 1.1.1.298, 1.1.1.-), encoded by G_OMG93692__46__1 [OMG93692.1].
- 2 H+ + Carbamate -> Ammonium + CO2 in the cytoplasm. Carbamate deaminase (EC 4.2.1.104, 3.5.1.110), encoded by G_OMG91390__46__1 [OMG91390.1].

Genes: G_OMG90592__46__1, G_OMG85154__46__1, G_OMG85169__46__1, G_OMG80458__46__1, G_OMG91403__46__1, G_OMG93781__46__1, G_OMG82056__46__1, G_OMG82057__46__1, G_OMG83225__46__1, G_OMG93590__46__1, G_OMG78001__46__1, G_OMG84873__46__1, G_OMG93496__46__1, G_OMG91544__46__1, G_OMG91410__46__1, G_OMG92421__46__1, G_OMG92906__46__1, G_OMG80917__46__1, G_OMG84762__46__1, G_OMG84556__46__1, G_OMG83248__46__1, G_OMG93255__46__1, G_OMG79289__46__1, G_OMG82084__46__1, G_OMG78000__46__1, G_OMG92890__46__1, G_OMG88030__46__1, G_OMG93739__46__1, G_OMG93020__46__1, G_OMG85159__46__1, G_OMG87706__46__1, G_OMG89062__46__1, G_OMG89064__46__1, G_OMG84501__46__1, G_OMG90678__46__1, G_OMG93350__46__1, G_OMG93440__46__1, G_OMG89301__46__1, G_OMG87821__46__1, G_OMG93530__46__1, G_OMG91289__46__1, G_OMG89831__46__1, G_OMG77875__46__1, G_OMG80780__46__1, G_OMG90770__46__1, G_OMG82818__46__1, G_OMG84558__46__1, G_OMG92853__46__1, G_OMG78008__46__1, G_OMG91387__46__1, G_OMG77976__46__1, G_OMG93593__46__1, G_OMG93692__46__1, G_OMG90278__46__1, G_OMG91390__46__1, G_OMG75601__46__1, G_OMG91445__46__1

Subsystem: Nucleotide Salvage Pathway